One subsystem of AGORA2 Burkholderia cepacia GG4, a genome-scale metabolic model of Burkholderia cepacia GG4, version 2.01: 8 reactions and 21 genes.

- Menaquinol 8 + Phosphoadenosine phosphosulfate → 2 proton + Menaquinone 8 + adenosine 3,5-bismonophosphate(4-) + Sulfite in the cytosol. Adenosine phosphosulfate reductase (Menaquinol) (EC 1.8.4.8), encoded by 1009846.3.1009_12.peg or 1009846.3.265_12.peg.
- 5 proton + 3 Nicotinamide adenine dinucleotide phosphate - reduced + Sulfite → 3 Water + Hydrogen sulfide + 3 Nicotinamide adenine dinucleotide phosphate in the cytosol. sulfite reductase (NADPH2) (EC 1.8.1.2), encoded by 1009846.3.1007_14.peg or 1009846.3.4145_14.peg.
- 2 Reduced glutathione + thiosulfate(2-) ⇌ Oxidized glutathione + Hydrogen sulfide + Sulfite in the cytosol. Thiosulfate thiol sulfurtransferase, encoded by g.23290.CDS.5259 or g.23290.CDS.5852. MetaNetX MNXR84885.
- ATP + GTP + Water + sulfate → 5-adenylyl sulfate(2-) + GDP + hydrogenphosphate + Diphosphate in the cytosol. Sulfate adenyltransferase (EC 2.7.7.4), encoded by 1009846.3.peg.1010 or 1009846.3.peg.1011 or 1009846.3.peg.1295 or 1009846.3.peg.1296. MetaNetX MNXR69878.
- 2-Oxoglutarate + O2 + Taurine → Aminoacetaldehyde + Carbon dioxide + proton + Sulfite + Succinate in the cytosol. Taurine dioxygenase (EC 1.14.11.17), encoded by g.23290.CDS.4553 or g.23290.CDS.4054. MetaNetX MNXR69939.
- Reduced FMN + O2 + Taurine → Aminoacetaldehyde + FMN + Water + proton + Sulfite in the cytosol. FMN-dependent monooxygenase taurine, encoded by g.23290.CDS.2727 or g.23290.CDS.4133 or g.23290.CDS.4602. MetaNetX MNXR82821.
- Water + Phosphoadenosine phosphosulfate + Reduced thioredoxin → AMP + 2 proton + hydrogenphosphate + Sulfite + Oxidized thioredoxin in the cytosol. AMP,sulfite:thioredoxin-disulfide oxidoreductase(adenosine-5-phosphosulfate-forming) (EC 1.8.4.10), encoded by (g.23290.CDS.1603 or g.23290.CDS.380) and g.23290.CDS.1603. MetaNetX MNXR81713.
- proton + Nicotinamide adenine dinucleotide phosphate - reduced + Oxidized thioredoxin ⇌ Nicotinamide adenine dinucleotide phosphate + Reduced thioredoxin in the cytosol. Thioredoxin reductase (EC 1.8.1.9), encoded by g.23290.CDS.1652 or g.23290.CDS.5475 or g.23290.CDS.2630 or g.23290.CDS.4202. MetaNetX MNXR84310.

Subsystem: Sulfur metabolism